Cardiolipin Biosynthesis CL(i-13:0/i-12:0/i-14:0/a-17:0)[rac] (SMP0376758)

Organism: Homo sapiens
Category: Metabolite Pathway / Metabolic

Summary
Cardiolipin (CL) is an important component of the inner mitochondrial membrane where it constitutes about 20% of the total lipid composition. It is essential for the optimal function of numerous enzymes that are involved in mitochondrial energy metabolism (Wikipedia). Cardiolipin biosynthesis occurs mainly in the mitochondria, but there also exists an alternative synthesis route for CDP-diacylglycerol that takes place in the endoplasmic reticulum. This second route may supplement this pathway. All membrane-localized enzymes are coloured dark green in the image. First, dihydroxyacetone phosphate (or glycerone phosphate) from glycolysis is used by the cytosolic enzyme glycerol-3-phosphate dehydrogenase [NAD(+)] to synthesize sn-glycerol 3-phosphate. Second, the mitochondrial outer membrane enzyme glycerol-3-phosphate acyltransferase esterifies an acyl-group to the sn-1 position of sn-glycerol 3-phosphate to form 1-acyl-sn-glycerol 3-phosphate (lysophosphatidic acid or LPA). Third, the enzyme 1-acyl-sn-glycerol-3-phosphate acyltransferase converts LPA into phosphatidic acid (PA or 1,2-diacyl-sn-glycerol 3-phosphate) by esterifying an acyl-group to the sn-2 position of the glycerol backbone. PA is then transferred to the inner mitochondrial membrane to continue cardiolipin synthesis. Fourth, magnesium-dependent phosphatidate cytidylyltransferase catalyzes the conversion of PA into CDP-diacylglycerol. Fifth, CDP-diacylglycerol--glycerol-3-phosphate 3-phosphatidyltransferase synthesizes phosphatidylglycerophosphate (PGP). Sixth, phosphatidylglycerophosphatase and protein-tyrosine phosphatase dephosphorylates PGP to form phosphatidylglycerol (PG). Last, cardiolipin synthase catalyzes the synthesis of cardiolipin by transferring a phosphatidyl group from a second CDP-diacylglycerol to PG. It requires a divalent metal cation cofactor.

Proteins
Glycerol-3-phosphate dehydrogenase [NAD(+)], cytoplasmic (GPD1, P21695); 1-Acyl-sn-glycerol-3-phosphate acyltransferase epsilon (AGPAT5, Q9NUQ2); Phosphatidate cytidylyltransferase 2 (CDS2, O95674); CDP-diacylglycerol--glycerol-3-phosphate 3-phosphatidyltransferase, mitochondrial (PGS1, Q32NB8); Phosphatidylglycerophosphatase and protein-tyrosine phosphatase 1 (PTPMT1, Q8WUK0); Cardiolipin synthase (CRLS1, Q9UJA2); Glycerol-3-phosphate acyltransferase

Genes in the diagram
GPAM

Metabolites
CDP-DG(i-13:0/i-12:0); CDP-DG(i-14:0/a-17:0); Coenzyme A; Cytidine monophosphate; Cytidine triphosphate; Dihydroxyacetone phosphate; Glycerol 3-phosphate; Hydrogen Ion; Isododecanoyl-CoA; Isotridecanoyl-CoA; LysoPA(i-13:0/0:0); NAD; NADH; PA(i-13:0/i-12:0); PG(16:0/16:0); PGP(i-13:0/i-12:0); Phosphate; Pyrophosphate; Water

Reactions among these elements
1. Dihydroxyacetone phosphate + NADH => Glycerol 3-phosphate + NAD; catalysed by Glycerol-3-phosphate dehydrogenase [NAD(+)], cytoplasmic (GPD1)
2. Isotridecanoyl-CoA + Glycerol 3-phosphate => Coenzyme A + LysoPA(i-13:0/0:0); catalysed by Glycerol-3-phosphate acyltransferase (GPAM)
3. LysoPA(i-13:0/0:0) + Isododecanoyl-CoA => PA(i-13:0/i-12:0) + Coenzyme A; catalysed by 1-Acyl-sn-glycerol-3-phosphate acyltransferase epsilon (AGPAT5)
4. Cytidine triphosphate + PA(i-13:0/i-12:0) => Pyrophosphate + CDP-DG(i-13:0/i-12:0); catalysed by Phosphatidate cytidylyltransferase 2 (CDS2)
5. CDP-DG(i-13:0/i-12:0) + Glycerol 3-phosphate => PGP(i-13:0/i-12:0) + Cytidine monophosphate; catalysed by CDP-diacylglycerol--glycerol-3-phosphate 3-phosphatidyltransferase, mitochondrial (PGS1)

References
PMID 16678169, PMID 21173190, PMID 22409430, PMID 16460752, PMID 24549054, PMID 7772607, PMID 14702039, PMID 17974005